Butanoate metabolism in Piscibacillus halophilus
Subsystem of 571933.10 (emmamglass/ProbioticsAndWomensHealth), a genome-scale metabolic model of Piscibacillus halophilus. It holds 9 reactions and 7 genes.
The model file names no subsystems; reactions are grouped by the subsystem or pathway that their identifiers have in BiGG, VMH, KEGG or MetaCyc, so a group may be only a fragment of its pathway.
The model names genes by KEGG entries, such as bthv:CQJ30_14350. These are probably homologs, not this organism's own genes.

1. Butanoyl-CoA:acetate CoA-transferase, EC 2.8.3.8
   Acetate + Butyryl-CoA ⇌ Butyrate + Acetyl-CoA  (cytosol)
   Genes: bthv:CQJ30_14350

2. Atp:Butanoate 1-Phosphotransferase, EC 2.7.2.7
   ATP + Butyrate ⇌ Butanoylphosphate + ADP  (cytosol)
   Genes: bss:BSUW23_11900

3. Butanoyl-Coa:Phosphate Butanoyltransferase, EC 2.3.1.19
   Phosphate + Butyryl-CoA ⇌ Butanoylphosphate + CoA  (cytosol)
   Genes: hli:HLI_19550

4. (R)-Malate:NAD+ oxidoreductase (decarboxylating), EC 1.1.1.83
   D-Malate + NAD ⇌ NADH + CO2 + Pyruvate  (cytosol)
   Genes: beo:BEH_14175

5. rxn02527, EC 1.1.1.-
   Butanal + NADH + H+ ⇌ n-Butanol + NAD  (cytosol)
   Genes: gtl:EP073_02575

6. ENZRXN-201-RXN, EC 1.1.1.-
   NADPH + H+ + Butanal ⇌ NADP + n-Butanol  (cytosol)
   Genes: gtl:EP073_02575

7. (S,S)-Butane-2,3-diol:NAD+ oxidoreductase, EC 1.1.1.76
   (S,S)-2,3-Butanediol + NAD ⇌ NADH + H+ + ACTN  (cytosol)
   Genes: bmh:BMWSH_2871

8. Acetoin:NAD+ oxidoreductase, EC 1.1.1.-, 1.1.1.304, 1.1.1.5
   ACTN + NAD ⇌ DTYL + NADH + H+  (cytosol)
   Genes: bmh:BMWSH_2871

9. Maleate cis-trans-isomerase, EC 5.2.1.1
   Maleate ⇌ Fumarate  (cytosol)
   Genes: svi:Svir_30140